One subsystem of 2015_09_22_model (marichards/methanococcus), a genome-scale metabolic model of an organism or community that the file does not name: 55 reactions and 71 genes.

1. Orthophosphate-ABC transport, EC 3.6.3.27, 3.A.1.7.-, 7.3.2.1
   H2O [cytosol] + ATP [cytosol] + Phosphate [extracellular space] → H+ [cytosol] + 2 Phosphate [cytosol] + ADP [cytosol]
   Genes: mmp1098 and (mmp0345 or mmp1095) and mmp1097 and mmp1096 and mmp1099

2. potassium transport out via proton antiport, EC 2.A.37.-.-
   H+ [extracellular space] + K+ [cytosol] ⇌ H+ [cytosol] + K+ [extracellular space]
   Genes: mmp0027 or mmp0484 or mmp1430 or mmp1599

3. Nitrate-ABC transport, EC 3.6.3.26, 7.3.2.e
   H2O [cytosol] + ATP [cytosol] + Nitrate [extracellular space] → H+ [cytosol] + Phosphate [cytosol] + ADP [cytosol] + Nitrate [cytosol]
   Genes: mmp1260 or mmp1197 or mmp1198

4. Na+:proline symport
   Na+ [extracellular space] + L-Proline [extracellular space] ⇌ Na+ [cytosol] + L-Proline [cytosol]
   Genes: (mmp1700 or mmp0220) or mmp0221

5. L-Proline-ABC transport, EC 3.6.3.22
   H2O [cytosol] + ATP [cytosol] + L-Proline [extracellular space] → H+ [cytosol] + Phosphate [cytosol] + ADP [cytosol] + L-Proline [cytosol]
   Genes: mmp0866 or mmp0867 or mmp0868

6. Taurine-ABC transport, EC 3.6.3.36, 3.A.1.17.-
   H2O [cytosol] + ATP [cytosol] + Taurine [extracellular space] → H+ [cytosol] + Phosphate [cytosol] + ADP [cytosol] + Taurine [cytosol]
   Genes: mmp1260 or mmp1197 or mmp1198

7. PIt8, EC 2.A.58.-.-
   Phosphate [extracellular space] + 3 Na+ [extracellular space] ⇌ Phosphate [cytosol] + 3 Na+ [cytosol]
   Genes: mmp0666

8. L-Glutamine-ABC transport, EC 3.6.3.21, 7.4.2.1
   H2O [cytosol] + ATP [cytosol] + L-Glutamine [extracellular space] → H+ [cytosol] + Phosphate [cytosol] + ADP [cytosol] + L-Glutamine [cytosol]
   Genes: mmp1224 or mmp0229 or mmp0455

9. Betaine-ABC transport, EC 3.A.1.12.-
   H2O [cytosol] + ATP [cytosol] + BET [extracellular space] → H+ [cytosol] + Phosphate [cytosol] + ADP [cytosol] + BET [cytosol]
   Genes: mmp0866 or mmp0867 or mmp0868

10. Hypoxanthine ion-coupled transport
   H+ [extracellular space] + HYXN [extracellular space] ⇌ H+ [cytosol] + HYXN [cytosol]
   Genes: mmp0681 or mmp0689

11. iron (II) transport via ABC system
   H2O [cytosol] + ATP [cytosol] + Fe2+ [extracellular space] → H+ [cytosol] + Phosphate [cytosol] + ADP [cytosol] + Fe2+ [cytosol]
   Genes: mmp0630

12. chlorideion transport out via diffusion
   Cl- [extracellular space] ⇌ Cl- [cytosol]

13. formate transport in via proton symport
   H+ [extracellular space] + Formate [extracellular space] ⇌ H+ [cytosol] + Formate [cytosol]
   Genes: mmp1301

14. cytosine transport in via proton symport
   H+ [extracellular space] + Cytosine [extracellular space] ⇌ H+ [cytosol] + Cytosine [cytosol]
   Genes: mmp0789

15. Proton sodium antiport
   2 H+ [cytosol] + Na+ [extracellular space] ⇌ 2 H+ [extracellular space] + Na+ [cytosol]
   Genes: mmp0100 or mmp0587 or mmp0679 or mmp0707 or mmp0864

16. Uracil ion-coupled transport, EC 2.A.40.-.-
   H+ [extracellular space] + Uracil [extracellular space] ⇌ H+ [cytosol] + Uracil [cytosol]
   Genes: mmp0681 or mmp0689

17. Thiamin-ABC transport, EC 7.6.2.p
   H2O [cytosol] + ATP [cytosol] + Thiamin [extracellular space] → H+ [cytosol] + Phosphate [cytosol] + ADP [cytosol] + Thiamin [cytosol]
   Genes: mmp0110 or mmp1518

18. Urea transport via facilitate diffusion
   Urea [extracellular space] ⇌ Urea [cytosol]

19. Fe3+-ABC transport, EC 3.6.3.30, 7.2.2.e
   H2O [cytosol] + ATP [cytosol] + fe3 [extracellular space] → H+ [cytosol] + Phosphate [cytosol] + ADP [cytosol] + fe3 [cytosol]
   Genes: (mmp0108 and mmp0109 and mmp0110) or (mmp0196 and mmp0197 and mmp0198) or (mmp1181 and mmp1182 and mmp1183)

20. H2Ot5
   H2O [cytosol] → H2O [extracellular space]

21. CO2 transport via diffusion
   CO2 [extracellular space] ⇌ CO2 [cytosol]

22. zinc transport out via ABC system, EC 3.6.3.5, 7.2.2.j
   H+ [cytosol] + Phosphate [cytosol] + ADP [cytosol] + Zn2+ [extracellular space] → H2O [cytosol] + ATP [cytosol] + Zn2+ [cytosol]

23. Fatty acid permease
   ddca [extracellular space] → ddca [cytosol]

24. NMN permease
   Nicotinamide ribonucleotide [extracellular space] → Nicotinamide ribonucleotide [cytosol]

25. Copper transport via ABC system
   H2O [cytosol] + ATP [cytosol] + Cu2+ [extracellular space] → H+ [cytosol] + Phosphate [cytosol] + ADP [cytosol] + Cu2+ [cytosol]
   Genes: mmp1165 or mmp1641

26. spermine irreversible uniport
   Spermine [extracellular space] → Spermine [cytosol]

27. manganese transport in via proton symport, EC 2.A.55.-.-
   H+ [extracellular space] + Mn2+ [extracellular space] → H+ [cytosol] + Mn2+ [cytosol]

28. calcium efflux  via ABC system, EC 3.6.3.-, 3.6.3.8, 7.2.2.h
   H+ [cytosol] + Phosphate [cytosol] + ADP [cytosol] + Ca2+ [extracellular space] → H2O [cytosol] + ATP [cytosol] + Ca2+ [cytosol]
   Genes: mmp0510 or mmp0720

29. Dephospho-CoA transporter
   2 H+ [extracellular space] + Dephospho-CoA [extracellular space] → 2 H+ [cytosol] + Dephospho-CoA [cytosol]

30. Octadecenoate (n-C18:1) transport in via uniport
   octadecenoate [extracellular space] → octadecenoate [cytosol]

31. Cobinamide transport via ABC system, EC 7.6.2.g
   H2O [cytosol] + ATP [cytosol] + Cobinamide [extracellular space] → H+ [cytosol] + Phosphate [cytosol] + ADP [cytosol] + Cobinamide [cytosol]

32. Octadecanoate transport via proton symport
   H+ [extracellular space] + ocdca [extracellular space] → H+ [cytosol] + ocdca [cytosol]

33. oxidized glutathione irreversible uniport
   Oxidized glutathione [extracellular space] → Oxidized glutathione [cytosol]

34. Tetradecanoate transport via proton symport
   H+ [extracellular space] + Myristic acid [extracellular space] → H+ [cytosol] + Myristic acid [cytosol]

35. Ammonia transport via diffusion
   NH3 [extracellular space] → NH3 [cytosol]
   Genes: mmp0068 and mmp0065

36. Acetate transport
   Acetate [extracellular space] ⇌ Acetate [cytosol]

37. L-Alanine permease
   Na+ [extracellular space] + L-Alanine [extracellular space] ⇌ L-Alanine [cytosol] + Na+ [cytosol]
   Genes: mmp1511

38. D-Alanine permease
   Na+ [extracellular space] + D-Alanine [extracellular space] ⇌ D-Alanine [cytosol] + Na+ [cytosol]
   Genes: mmp1511

39. Nitrogen exchange, diffusion
   N2 [extracellular space] ⇌ N2 [cytosol]

40. h2s transport (diffusion)
   H2S [extracellular space] ⇌ H2S [cytosol]

41. Nickel-ABC transport, EC 3.6.3.24, 7.2.2.i
   H2O [cytosol] + ATP [cytosol] + Ni2+ [extracellular space] → H+ [cytosol] + Phosphate [cytosol] + ADP [cytosol] + Ni2+ [cytosol]

42. CO transporter via diffusion
   CO [cytosol] ⇌ CO [extracellular space]

43. ATP-Dependent Molybdenum transport
   H2O [cytosol] + ATP [cytosol] + Molybdenum [extracellular space] ⇌ H+ [cytosol] + Phosphate [cytosol] + ADP [cytosol] + Molybdenum [cytosol]
   Genes: (mmp0205 and mmp0206 and mmp0207) or (mmp0504 and mmp0505 and mmp0506) or (mmp0514 and mmp0515 and mmp0516) or (mmp1650 and mmp1651 and mmp1652)

44. Tetrasaccharide flippase
   Lipid tetrasaccharide Thr[c0] [cytosol] ⇌ Lipid tetrasaccharide Thr[e0] [extracellular space]

45. indole-3-acetate transport via proton symport
   H+ [cytosol] + Indoleacetate [cytosol] ⇌ H+ [extracellular space] + Indoleacetate [extracellular space]

46. Hydroxyphenylacetate transport via proton symport
   H+ [extracellular space] + 4-Hydroxyphenylacetate [extracellular space] ⇌ H+ [cytosol] + 4-Hydroxyphenylacetate [cytosol]

47. Phenylacetate transport via proton symport
   H+ [extracellular space] + PACT [extracellular space] ⇌ H+ [cytosol] + PACT [cytosol]

48. calcium transport via ABC system, EC 3.6.3.-
   H2O [cytosol] + ATP [cytosol] + Ca2+ [extracellular space] → H+ [cytosol] + Phosphate [cytosol] + ADP [cytosol] + Ca2+ [cytosol]
   Genes: mmp0520 or mmp0710

49. Selenate transport
   Selenate [extracellular space] ⇌ Selenate [cytosol]

50. Hydrogen transport via diffusion
   H2 [extracellular space] ⇌ H2 [cytosol]

51. Methane transport via diffusion
   Methane [extracellular space] ⇌ Methane [cytosol]

52. magnesium transport in/out via permease (no H+), EC 1.A.35.-.-
   Mg [cytosol] ⇌ Mg [extracellular space]
   Genes: mmp0711 or mmp1108

53. magnesium transport via ABC system, EC 3.6.3.2, 7.2.2.m
   H2O [cytosol] + Mg [extracellular space] + ATP [cytosol] → H+ [cytosol] + Mg [cytosol] + Phosphate [cytosol] + ADP [cytosol]

54. cobalt transport in/out via permease (no H+)
   Co2+ [cytosol] ⇌ Co2+ [extracellular space]
   Genes: mmp0711 or mmp1108

55. Cobalt-ABC transport
   H2O [cytosol] + ATP [cytosol] + Co2+ [extracellular space] → H+ [cytosol] + Phosphate [cytosol] + ADP [cytosol] + Co2+ [cytosol]
   Genes: (mmp0888 and mmp0886) or (mmp1482 and mmp1483 and mmp1484)

Genes: mmp0711, mmp1108, mmp1098, mmp0345, mmp1095, mmp1097, mmp1096, mmp1099, mmp0027, mmp0484, mmp1430, mmp1599, mmp1260, mmp1197, mmp1198, mmp1700, mmp0220, mmp0221, mmp0866, mmp0867, mmp0868, mmp0666, mmp1224, mmp0229, mmp0455, mmp0681, mmp0689, mmp0630, mmp1301, mmp0789, mmp0100, mmp0587, mmp0679, mmp0707, mmp0864, mmp0110, mmp1518, mmp0108, mmp0109, mmp0196, mmp0197, mmp0198, mmp1181, mmp1182, mmp1183, mmp1165, mmp1641, mmp0510, mmp0720, mmp0068, mmp0065, mmp1511, mmp0205, mmp0206, mmp0207, mmp0504, mmp0505, mmp0506, mmp0514, mmp0515, mmp0516, mmp1650, mmp1651, mmp1652, mmp0888, mmp0886, mmp1482, mmp1483, mmp1484, mmp0520, mmp0710

Subsystem: Transport